TBepi3256_SEED_model (celawson87/reverseEcology): Galactose metabolism
Organism: an organism or community that the file does not name
5 reactions and 3 genes.
The model file names no subsystems; reactions are grouped by the subsystem or pathway that their identifiers have in BiGG, VMH, KEGG or MetaCyc, so a group may be only a fragment of its pathway.

1. UDPglucose 4-epimerase, EC 5.1.3.2
   UDP-glucose <=> UDP-galactose  (cytosol_0)
   Genes: TBepi3256_CDS_892 or TBepi3256_CDS_61

2. rxn03838, EC 3.2.1.22
   Manninotriose + H2O => Melibiose + Galactose  (cytosol_0)
   Genes: TBepi3256_CDS_1228

3. alpha-D-Glucoside glucohydrolase, EC 3.2.1.22
   H2O + Melibiose <=> D-Glucose + Galactose  (cytosol_0)
   Genes: TBepi3256_CDS_1228

4. a-galactosidase (stachyose), EC 3.2.1.22
   H2O + Stachyose => Melitose + Galactose  (cytosol_0)
   Genes: TBepi3256_CDS_1228

5. Raffinose galactohydrolase, EC 3.2.1.22
   H2O + Melitose => Sucrose + Galactose  (cytosol_0)
   Genes: TBepi3256_CDS_1228

Genes: TBepi3256_CDS_1228, TBepi3256_CDS_892, TBepi3256_CDS_61